Phenylobacterium-zucineum (paromita98/RECONSTRUCTION-OF-GENOME-SCALE-METABOLIC-MODEL): sucrose degradation II (sucrose synthase)
Organism: Phenylobacterium zucineum
13 reactions and 3 genes.

reaction | equation | compartment | EC | gene rule | PMID
UTP:alpha-D-glucose-1-phosphate uridylyltransferase | UTP + Glucose-1-phosphate ⇌ PPi + UDP-glucose | cytosol | 2.7.7.64, 2.7.7.9 | NC_011144_1_3386911_3387759 | -
ATP:D-fructose 6-phosphotransferase | ATP + D-Fructose → H+ + ADP + D-fructose-6-phosphate | cytosol | 2.7.1.4 | NC_011144_1_1485129_1484275 | -
D-glucose-6-phosphate aldose-ketose-isomerase | D-glucose-6-phosphate ⇌ D-fructose-6-phosphate | cytosol | 5.3.1.9 | NC_011144_1_327103_328590 | -
beta-D-Glucose 6-phosphate ketol-isomerase | beta-D-Glucose 6-phosphate ⇌ D-fructose-6-phosphate | cytosol | 5.3.1.9 | NC_011144_1_327103_328590 | -
alpha-D-Glucose 1-phosphate 1,6-phosphomutase | Glucose-1-phosphate ⇌ D-glucose-6-phosphate | cytosol | 5.4.2.2, 2.7.5.1 | - | -
alpha-D-Glucose 6-phosphate ketol-isomerase | D-glucose-6-phosphate ⇌ beta-D-Glucose 6-phosphate | cytosol | 5.3.1.9 | NC_011144_1_327103_328590 | -
alpha-D-glucose 1,6-phosphomutase | Glucose-1-phosphate ⇌ beta-D-Glucose 6-phosphate | cytosol | 5.4.2.2, 2.7.5.1 | - | -
D-Ribose 1,5-phosphomutase | Ribose 1-phosphate ⇌ ribose-5-phosphate | cytosol | 5.4.2.2, 2.7.5.1 | - | -
alpha-D-Hexose 1-phosphate 1,6-phosphomutase | alpha-D-Hexose 1-phosphate ⇌ alpha-D-Hexose 6-phosphate | cytosol | 5.4.2.2, 2.7.5.1 | - | -
ATP:D-fructose 6-phosphotransferase | ATP + D-Fructose → H+ + ADP + 6-O-phosphonato-beta-D-fructofuranose | cytosol | 2.7.1.4 | NC_011144_1_1485129_1484275 | -
alpha-D-Glucose 6-phosphate ketol-isomerase | 6-O-phosphonato-alpha-D-glucopyranose ⇌ 6-O-phosphonato-beta-D-fructofuranose | cytosol | 5.3.1.9 | NC_011144_1_327103_328590 | -
D-Ribose 1,5-phosphomutase | Ribose 1-phosphate ⇌ alpha-D-Ribose 5-phosphate | cytosol | 5.4.2.2, 2.7.5.1 | - | -
ATP:D-fructose 6-phosphotransferase | ATP + FRUCTOSE → H+ + ADP + 6-O-phosphonato-beta-D-fructofuranose | cytosol | 2.7.1.4 | NC_011144_1_1485129_1484275 | -

Genes: NC_011144_1_3386911_3387759, NC_011144_1_1485129_1484275, NC_011144_1_327103_328590